One subsystem of BtaSBML2964 (kaist-sbml/BtaSBML2964), a genome-scale metabolic model of Homo sapiens: 22 reactions and 10 genes.

1. MAR05151
   1827 ATP + 13 glycyl-tRNA(gly) + 1828 H2O + 63 L-alanyl-tRNA(ala) + 27 L-arginyl-tRNA(arg) + 17 L-asparaginyl-tRNA(asn) + 36 L-aspartyl-tRNA(asp) + 35 L-cysteinyl-tRNA(cys) + 20 L-glutaminyl-tRNA(gln) + 62 L-glutamyl-tRNA(glu) + 16 L-histidyl-tRNA(his) + 9 L-isoleucyl-tRNA(ile) + 64 L-leucyl-tRNA(leu) + 60 L-lysyl-tRNA(lys) + 7 L-methionyl-tRNA(met) + 35 L-phenylalanyl-tRNA(phe) + 24 L-prolyl-tRNA(pro) + 28 L-seryl-tRNA(ser) + 29 L-threonyl-tRNA(thr) + 2 L-tryptophanyl-tRNA(trp) + 19 L-tyrosyl-tRNA(tyr) + 43 L-valyl-tRNA(val) → 1827 ADP + albumin + 2425 H+ + 1827 Pi + 63 tRNA(ala) + 27 tRNA(arg) + 17 tRNA(asn) + 36 tRNA(asp) + 35 tRNA(cys) + 20 tRNA(gln) + 62 tRNA(glu) + 13 tRNA(gly) + 16 tRNA(his) + 9 tRNA(ile) + 64 tRNA(leu) + 60 tRNA(lys) + 7 tRNA(met) + 35 tRNA(phe) + 24 tRNA(pro) + 28 tRNA(ser) + 29 tRNA(thr) + 2 tRNA(trp) + 19 tRNA(tyr) + 43 tRNA(val)  (cytosol)
   Genes: ALB

2. MAR05152
   1269 ATP + 16 glycyl-tRNA(gly) + 1270 H2O + 34 L-alanyl-tRNA(ala) + 16 L-arginyl-tRNA(arg) + 19 L-asparaginyl-tRNA(asn) + 25 L-aspartyl-tRNA(asp) + 3 L-cysteinyl-tRNA(cys) + 17 L-glutaminyl-tRNA(gln) + 29 L-glutamyl-tRNA(glu) + 9 L-histidyl-tRNA(his) + 20 L-isoleucyl-tRNA(ile) + 59 L-leucyl-tRNA(leu) + 26 L-lysyl-tRNA(lys) + 14 L-methionyl-tRNA(met) + 25 L-phenylalanyl-tRNA(phe) + 16 L-prolyl-tRNA(pro) + 30 L-seryl-tRNA(ser) + 29 L-threonyl-tRNA(thr) + 3 L-tryptophanyl-tRNA(trp) + 9 L-tyrosyl-tRNA(tyr) + 24 L-valyl-tRNA(val) → 1269 ADP + antichymotrypsin + 1680 H+ + 1269 Pi + 34 tRNA(ala) + 16 tRNA(arg) + 19 tRNA(asn) + 25 tRNA(asp) + 3 tRNA(cys) + 17 tRNA(gln) + 29 tRNA(glu) + 16 tRNA(gly) + 9 tRNA(his) + 20 tRNA(ile) + 59 tRNA(leu) + 26 tRNA(lys) + 14 tRNA(met) + 25 tRNA(phe) + 16 tRNA(pro) + 30 tRNA(ser) + 29 tRNA(thr) + 3 tRNA(trp) + 9 tRNA(tyr) + 24 tRNA(val)  (cytosol)
   Genes: SERPINA3 [SERPINA3-8]

3. MAR05153
   1254 ATP + 24 glycyl-tRNA(gly) + 1255 H2O + 26 L-alanyl-tRNA(ala) + 7 L-arginyl-tRNA(arg) + 19 L-asparaginyl-tRNA(asn) + 24 L-aspartyl-tRNA(asp) + 3 L-cysteinyl-tRNA(cys) + 18 L-glutaminyl-tRNA(gln) + 32 L-glutamyl-tRNA(glu) + 13 L-histidyl-tRNA(his) + 20 L-isoleucyl-tRNA(ile) + 51 L-leucyl-tRNA(leu) + 34 L-lysyl-tRNA(lys) + 10 L-methionyl-tRNA(met) + 27 L-phenylalanyl-tRNA(phe) + 19 L-prolyl-tRNA(pro) + 25 L-seryl-tRNA(ser) + 30 L-threonyl-tRNA(thr) + 3 L-tryptophanyl-tRNA(trp) + 6 L-tyrosyl-tRNA(tyr) + 27 L-valyl-tRNA(val) → 1254 ADP + antitrypsin + 1657 H+ + 1254 Pi + 26 tRNA(ala) + 7 tRNA(arg) + 19 tRNA(asn) + 24 tRNA(asp) + 3 tRNA(cys) + 18 tRNA(gln) + 32 tRNA(glu) + 24 tRNA(gly) + 13 tRNA(his) + 20 tRNA(ile) + 51 tRNA(leu) + 34 tRNA(lys) + 10 tRNA(met) + 27 tRNA(phe) + 19 tRNA(pro) + 25 tRNA(ser) + 30 tRNA(thr) + 3 tRNA(trp) + 6 tRNA(tyr) + 27 tRNA(val)  (cytosol)
   Genes: SERPINA1

4. MAR05154
   13683 ATP + 207 glycyl-tRNA(gly) + 13684 H2O + 275 L-alanyl-tRNA(ala) + 150 L-arginyl-tRNA(arg) + 247 L-asparaginyl-tRNA(asn) + 233 L-aspartyl-tRNA(asp) + 25 L-cysteinyl-tRNA(cys) + 230 L-glutaminyl-tRNA(gln) + 298 L-glutamyl-tRNA(glu) + 115 L-histidyl-tRNA(his) + 285 L-isoleucyl-tRNA(ile) + 533 L-leucyl-tRNA(leu) + 357 L-lysyl-tRNA(lys) + 79 L-methionyl-tRNA(met) + 224 L-phenylalanyl-tRNA(phe) + 171 L-prolyl-tRNA(pro) + 392 L-seryl-tRNA(ser) + 300 L-threonyl-tRNA(thr) + 37 L-tryptophanyl-tRNA(trp) + 151 L-tyrosyl-tRNA(tyr) + 252 L-valyl-tRNA(val) → 13683 ADP + apoB100 + 18220 H+ + 13683 Pi + 275 tRNA(ala) + 150 tRNA(arg) + 247 tRNA(asn) + 233 tRNA(asp) + 25 tRNA(cys) + 230 tRNA(gln) + 298 tRNA(glu) + 207 tRNA(gly) + 115 tRNA(his) + 285 tRNA(ile) + 533 tRNA(leu) + 357 tRNA(lys) + 79 tRNA(met) + 224 tRNA(phe) + 171 tRNA(pro) + 392 tRNA(ser) + 300 tRNA(thr) + 37 tRNA(trp) + 151 tRNA(tyr) + 252 tRNA(val)  (cytosol)
   Genes: APOB

5. MAR05155
   372 ATP + 6 glycyl-tRNA(gly) + 373 H2O + 11 L-alanyl-tRNA(ala) + 9 L-arginyl-tRNA(arg) + L-asparaginyl-tRNA(asn) + 8 L-aspartyl-tRNA(asp) + 2 L-cysteinyl-tRNA(cys) + 7 L-glutaminyl-tRNA(gln) + 5 L-glutamyl-tRNA(glu) + L-histidyl-tRNA(his) + 4 L-isoleucyl-tRNA(ile) + 20 L-leucyl-tRNA(leu) + 4 L-lysyl-tRNA(lys) + 5 L-methionyl-tRNA(met) + 3 L-phenylalanyl-tRNA(phe) + 9 L-prolyl-tRNA(pro) + 8 L-seryl-tRNA(ser) + 6 L-threonyl-tRNA(thr) + 4 L-tyrosyl-tRNA(tyr) + 11 L-valyl-tRNA(val) → 372 ADP + apo-[ACP] + 496 H+ + 372 Pi + 11 tRNA(ala) + 9 tRNA(arg) + tRNA(asn) + 8 tRNA(asp) + 2 tRNA(cys) + 7 tRNA(gln) + 5 tRNA(glu) + 6 tRNA(gly) + tRNA(his) + 4 tRNA(ile) + 20 tRNA(leu) + 4 tRNA(lys) + 5 tRNA(met) + 3 tRNA(phe) + 9 tRNA(pro) + 8 tRNA(ser) + 6 tRNA(thr) + 4 tRNA(tyr) + 11 tRNA(val)  (cytosol)

6. MAR05156
   261 ATP + 3 glycyl-tRNA(gly) + 262 H2O + 3 L-alanyl-tRNA(ala) + L-arginyl-tRNA(arg) + L-asparaginyl-tRNA(asn) + 13 L-aspartyl-tRNA(asp) + L-cysteinyl-tRNA(cys) + 3 L-glutaminyl-tRNA(gln) + 9 L-glutamyl-tRNA(glu) + L-histidyl-tRNA(his) + 8 L-isoleucyl-tRNA(ile) + 10 L-leucyl-tRNA(leu) + 7 L-lysyl-tRNA(lys) + 5 L-methionyl-tRNA(met) + 3 L-phenylalanyl-tRNA(phe) + 5 L-prolyl-tRNA(pro) + 3 L-seryl-tRNA(ser) + L-threonyl-tRNA(thr) + 4 L-tyrosyl-tRNA(tyr) + 6 L-valyl-tRNA(val) → 261 ADP + 334 H+ + mitoApo-[ACP] + 261 Pi + 3 tRNA(ala) + tRNA(arg) + tRNA(asn) + 13 tRNA(asp) + tRNA(cys) + 3 tRNA(gln) + 9 tRNA(glu) + 3 tRNA(gly) + tRNA(his) + 8 tRNA(ile) + 10 tRNA(leu) + 7 tRNA(lys) + 5 tRNA(met) + 3 tRNA(phe) + 5 tRNA(pro) + 3 tRNA(ser) + tRNA(thr) + 4 tRNA(tyr) + 6 tRNA(val)  (cytosol)

7. MAR05158
   303 ATP + 5 glycyl-tRNA(gly) + 304 H2O + 7 L-alanyl-tRNA(ala) + 2 L-arginyl-tRNA(arg) + L-asparaginyl-tRNA(asn) + 4 L-aspartyl-tRNA(asp) + 8 L-glutaminyl-tRNA(gln) + 8 L-glutamyl-tRNA(glu) + L-isoleucyl-tRNA(ile) + 15 L-leucyl-tRNA(leu) + 6 L-lysyl-tRNA(lys) + 3 L-methionyl-tRNA(met) + 4 L-phenylalanyl-tRNA(phe) + 5 L-prolyl-tRNA(pro) + 9 L-seryl-tRNA(ser) + 10 L-threonyl-tRNA(thr) + L-tryptophanyl-tRNA(trp) + 5 L-tyrosyl-tRNA(tyr) + 7 L-valyl-tRNA(val) → 303 ADP + apoC2 + 400 H+ + 303 Pi + 7 tRNA(ala) + 2 tRNA(arg) + tRNA(asn) + 4 tRNA(asp) + 8 tRNA(gln) + 8 tRNA(glu) + 5 tRNA(gly) + tRNA(ile) + 15 tRNA(leu) + 6 tRNA(lys) + 3 tRNA(met) + 4 tRNA(phe) + 5 tRNA(pro) + 9 tRNA(ser) + 10 tRNA(thr) + tRNA(trp) + 5 tRNA(tyr) + 7 tRNA(val)  (cytosol)
   Genes: APOC2

8. MAR05160
   8022 ATP + 262 glycyl-tRNA(gly) + 8023 H2O + 134 L-alanyl-tRNA(ala) + 134 L-arginyl-tRNA(arg) + 138 L-asparaginyl-tRNA(asn) + 176 L-aspartyl-tRNA(asp) + 48 L-cysteinyl-tRNA(cys) + 110 L-glutaminyl-tRNA(gln) + 186 L-glutamyl-tRNA(glu) + 62 L-histidyl-tRNA(his) + 104 L-isoleucyl-tRNA(ile) + 166 L-leucyl-tRNA(leu) + 154 L-lysyl-tRNA(lys) + 48 L-methionyl-tRNA(met) + 98 L-phenylalanyl-tRNA(phe) + 114 L-prolyl-tRNA(pro) + 278 L-seryl-tRNA(ser) + 182 L-threonyl-tRNA(thr) + 60 L-tryptophanyl-tRNA(trp) + 98 L-tyrosyl-tRNA(tyr) + 122 L-valyl-tRNA(val) → 8022 ADP + fibrinogen + 10622 H+ + 8022 Pi + 134 tRNA(ala) + 134 tRNA(arg) + 138 tRNA(asn) + 176 tRNA(asp) + 48 tRNA(cys) + 110 tRNA(gln) + 186 tRNA(glu) + 262 tRNA(gly) + 62 tRNA(his) + 104 tRNA(ile) + 166 tRNA(leu) + 154 tRNA(lys) + 48 tRNA(met) + 98 tRNA(phe) + 114 tRNA(pro) + 278 tRNA(ser) + 182 tRNA(thr) + 60 tRNA(trp) + 98 tRNA(tyr) + 122 tRNA(val)  (cytosol)
   Genes: FGA

9. MAR05161
   1218 ATP + 31 glycyl-tRNA(gly) + 1219 H2O + 30 L-alanyl-tRNA(ala) + 9 L-arginyl-tRNA(arg) + 21 L-asparaginyl-tRNA(asn) + 25 L-aspartyl-tRNA(asp) + 12 L-cysteinyl-tRNA(cys) + 17 L-glutaminyl-tRNA(gln) + 25 L-glutamyl-tRNA(glu) + 13 L-histidyl-tRNA(his) + 18 L-isoleucyl-tRNA(ile) + 31 L-leucyl-tRNA(leu) + 35 L-lysyl-tRNA(lys) + 5 L-methionyl-tRNA(met) + 8 L-phenylalanyl-tRNA(phe) + 21 L-prolyl-tRNA(pro) + 18 L-seryl-tRNA(ser) + 22 L-threonyl-tRNA(thr) + 8 L-tryptophanyl-tRNA(trp) + 21 L-tyrosyl-tRNA(tyr) + 36 L-valyl-tRNA(val) → 1218 ADP + 1618 H+ + haptoglobin + 1218 Pi + 30 tRNA(ala) + 9 tRNA(arg) + 21 tRNA(asn) + 25 tRNA(asp) + 12 tRNA(cys) + 17 tRNA(gln) + 25 tRNA(glu) + 31 tRNA(gly) + 13 tRNA(his) + 18 tRNA(ile) + 31 tRNA(leu) + 35 tRNA(lys) + 5 tRNA(met) + 8 tRNA(phe) + 21 tRNA(pro) + 18 tRNA(ser) + 22 tRNA(thr) + 8 tRNA(trp) + 21 tRNA(tyr) + 36 tRNA(val)  (cytosol)

10. MAR05162
   2430 ATP + 62 glycyl-tRNA(gly) + 2431 H2O + 37 L-alanyl-tRNA(ala) + 42 L-arginyl-tRNA(arg) + 40 L-asparaginyl-tRNA(asn) + 36 L-aspartyl-tRNA(asp) + 48 L-cysteinyl-tRNA(cys) + 31 L-glutaminyl-tRNA(gln) + 56 L-glutamyl-tRNA(glu) + 24 L-histidyl-tRNA(his) + 22 L-isoleucyl-tRNA(ile) + 48 L-leucyl-tRNA(leu) + 49 L-lysyl-tRNA(lys) + 11 L-methionyl-tRNA(met) + 21 L-phenylalanyl-tRNA(phe) + 69 L-prolyl-tRNA(pro) + 56 L-seryl-tRNA(ser) + 61 L-threonyl-tRNA(thr) + 19 L-tryptophanyl-tRNA(trp) + 30 L-tyrosyl-tRNA(tyr) + 48 L-valyl-tRNA(val) → 2430 ADP + 3239 H+ + 2430 Pi + plasminogen + 37 tRNA(ala) + 42 tRNA(arg) + 40 tRNA(asn) + 36 tRNA(asp) + 48 tRNA(cys) + 31 tRNA(gln) + 56 tRNA(glu) + 62 tRNA(gly) + 24 tRNA(his) + 22 tRNA(ile) + 48 tRNA(leu) + 49 tRNA(lys) + 11 tRNA(met) + 21 tRNA(phe) + 69 tRNA(pro) + 56 tRNA(ser) + 61 tRNA(thr) + 19 tRNA(trp) + 30 tRNA(tyr) + 48 tRNA(val)  (cytosol)
   Genes: PLG

11. MAR05163
   1866 ATP + 49 glycyl-tRNA(gly) + 1867 H2O + 42 L-alanyl-tRNA(ala) + 44 L-arginyl-tRNA(arg) + 25 L-asparaginyl-tRNA(asn) + 35 L-aspartyl-tRNA(asp) + 26 L-cysteinyl-tRNA(cys) + 26 L-glutaminyl-tRNA(gln) + 51 L-glutamyl-tRNA(glu) + 13 L-histidyl-tRNA(his) + 22 L-isoleucyl-tRNA(ile) + 51 L-leucyl-tRNA(leu) + 29 L-lysyl-tRNA(lys) + 9 L-methionyl-tRNA(met) + 21 L-phenylalanyl-tRNA(phe) + 33 L-prolyl-tRNA(pro) + 38 L-seryl-tRNA(ser) + 36 L-threonyl-tRNA(thr) + 14 L-tryptophanyl-tRNA(trp) + 21 L-tyrosyl-tRNA(tyr) + 37 L-valyl-tRNA(val) → 1866 ADP + 2475 H+ + 1866 Pi + prothrombin + 42 tRNA(ala) + 44 tRNA(arg) + 25 tRNA(asn) + 35 tRNA(asp) + 26 tRNA(cys) + 26 tRNA(gln) + 51 tRNA(glu) + 49 tRNA(gly) + 13 tRNA(his) + 22 tRNA(ile) + 51 tRNA(leu) + 29 tRNA(lys) + 9 tRNA(met) + 21 tRNA(phe) + 33 tRNA(pro) + 38 tRNA(ser) + 36 tRNA(thr) + 14 tRNA(trp) + 21 tRNA(tyr) + 37 tRNA(val)  (cytosol)
   Genes: F2

12. MAR05164
   2094 ATP + 52 glycyl-tRNA(gly) + 2095 H2O + 61 L-alanyl-tRNA(ala) + 27 L-arginyl-tRNA(arg) + 34 L-asparaginyl-tRNA(asn) + 45 L-aspartyl-tRNA(asp) + 40 L-cysteinyl-tRNA(cys) + 17 L-glutaminyl-tRNA(gln) + 42 L-glutamyl-tRNA(glu) + 19 L-histidyl-tRNA(his) + 15 L-isoleucyl-tRNA(ile) + 65 L-leucyl-tRNA(leu) + 58 L-lysyl-tRNA(lys) + 10 L-methionyl-tRNA(met) + 28 L-phenylalanyl-tRNA(phe) + 32 L-prolyl-tRNA(pro) + 41 L-seryl-tRNA(ser) + 30 L-threonyl-tRNA(thr) + 8 L-tryptophanyl-tRNA(trp) + 26 L-tyrosyl-tRNA(tyr) + 48 L-valyl-tRNA(val) → MAM00186c + 2094 ADP + 2790 H+ + 2094 Pi + 61 tRNA(ala) + 27 tRNA(arg) + 34 tRNA(asn) + 45 tRNA(asp) + 40 tRNA(cys) + 17 tRNA(gln) + 42 tRNA(glu) + 52 tRNA(gly) + 19 tRNA(his) + 15 tRNA(ile) + 65 tRNA(leu) + 58 tRNA(lys) + 10 tRNA(met) + 28 tRNA(phe) + 32 tRNA(pro) + 41 tRNA(ser) + 30 tRNA(thr) + 8 tRNA(trp) + 26 tRNA(tyr) + 48 tRNA(val)  (cytosol)
   Genes: TFRC

13. MAR05166, EC 3.4.24.19
   801 ATP + 11 glycyl-tRNA(gly) + 802 H2O + 23 L-alanyl-tRNA(ala) + 17 L-arginyl-tRNA(arg) + 5 L-asparaginyl-tRNA(asn) + 16 L-aspartyl-tRNA(asp) + 19 L-glutaminyl-tRNA(gln) + 30 L-glutamyl-tRNA(glu) + 6 L-histidyl-tRNA(his) + 41 L-leucyl-tRNA(leu) + 22 L-lysyl-tRNA(lys) + 4 L-methionyl-tRNA(met) + 8 L-phenylalanyl-tRNA(phe) + 10 L-prolyl-tRNA(pro) + 16 L-seryl-tRNA(ser) + 12 L-threonyl-tRNA(thr) + 5 L-tryptophanyl-tRNA(trp) + 7 L-tyrosyl-tRNA(tyr) + 15 L-valyl-tRNA(val) → 801 ADP + apoA1 + 1061 H+ + 801 Pi + 23 tRNA(ala) + 17 tRNA(arg) + 5 tRNA(asn) + 16 tRNA(asp) + 19 tRNA(gln) + 30 tRNA(glu) + 11 tRNA(gly) + 6 tRNA(his) + 41 tRNA(leu) + 22 tRNA(lys) + 4 tRNA(met) + 8 tRNA(phe) + 10 tRNA(pro) + 16 tRNA(ser) + 12 tRNA(thr) + 5 tRNA(trp) + 7 tRNA(tyr) + 15 tRNA(val)  (cytosol)
   Genes: TLL1

14. MAR05167
   315 ATP + 5 glycyl-tRNA(gly) + 316 H2O + 8 L-alanyl-tRNA(ala) + 3 L-asparaginyl-tRNA(asn) + 7 L-aspartyl-tRNA(asp) + 5 L-cysteinyl-tRNA(cys) + 5 L-glutaminyl-tRNA(gln) + 10 L-glutamyl-tRNA(glu) + L-histidyl-tRNA(his) + 4 L-isoleucyl-tRNA(ile) + 6 L-leucyl-tRNA(leu) + 12 L-lysyl-tRNA(lys) + 3 L-methionyl-tRNA(met) + 9 L-phenylalanyl-tRNA(phe) + 3 L-prolyl-tRNA(pro) + 7 L-seryl-tRNA(ser) + 4 L-threonyl-tRNA(thr) + L-tryptophanyl-tRNA(trp) + L-tyrosyl-tRNA(tyr) + 11 L-valyl-tRNA(val) → 315 ADP + 415 H+ + 315 Pi + thioredoxin + 8 tRNA(ala) + 3 tRNA(asn) + 7 tRNA(asp) + 5 tRNA(cys) + 5 tRNA(gln) + 10 tRNA(glu) + 5 tRNA(gly) + tRNA(his) + 4 tRNA(ile) + 6 tRNA(leu) + 12 tRNA(lys) + 3 tRNA(met) + 9 tRNA(phe) + 3 tRNA(pro) + 7 tRNA(ser) + 4 tRNA(thr) + tRNA(trp) + tRNA(tyr) + 11 tRNA(val)  (cytosol)
   Evidence: PMID 14702039, 15164053, 16097034, 1874447, 1998498, 2176490, 2785919, 3170595

15. MAR05168
   498 ATP + 10 glycyl-tRNA(gly) + 499 H2O + 11 L-alanyl-tRNA(ala) + 9 L-arginyl-tRNA(arg) + 4 L-asparaginyl-tRNA(asn) + 12 L-aspartyl-tRNA(asp) + 3 L-cysteinyl-tRNA(cys) + 10 L-glutaminyl-tRNA(gln) + 6 L-glutamyl-tRNA(glu) + 3 L-histidyl-tRNA(his) + 9 L-isoleucyl-tRNA(ile) + 15 L-leucyl-tRNA(leu) + 11 L-lysyl-tRNA(lys) + 4 L-methionyl-tRNA(met) + 6 L-phenylalanyl-tRNA(phe) + 12 L-prolyl-tRNA(pro) + 8 L-seryl-tRNA(ser) + 12 L-threonyl-tRNA(thr) + 2 L-tryptophanyl-tRNA(trp) + 2 L-tyrosyl-tRNA(tyr) + 17 L-valyl-tRNA(val) → 498 ADP + 666 H+ + mitothioredoxin + 498 Pi + 11 tRNA(ala) + 9 tRNA(arg) + 4 tRNA(asn) + 12 tRNA(asp) + 3 tRNA(cys) + 10 tRNA(gln) + 6 tRNA(glu) + 10 tRNA(gly) + 3 tRNA(his) + 9 tRNA(ile) + 15 tRNA(leu) + 11 tRNA(lys) + 4 tRNA(met) + 6 tRNA(phe) + 12 tRNA(pro) + 8 tRNA(ser) + 12 tRNA(thr) + 2 tRNA(trp) + 2 tRNA(tyr) + 17 tRNA(val)  (cytosol)
   Evidence: PMID 10591208, 12032145, 12080052, 15461802, 15489334, 16195549

16. MAR05169
   855 ATP + 21 glycyl-tRNA(gly) + 856 H2O + 21 L-alanyl-tRNA(ala) + 20 L-arginyl-tRNA(arg) + 11 L-asparaginyl-tRNA(asn) + 10 L-aspartyl-tRNA(asp) + 5 L-cysteinyl-tRNA(cys) + 17 L-glutaminyl-tRNA(gln) + 22 L-glutamyl-tRNA(glu) + 6 L-histidyl-tRNA(his) + 10 L-isoleucyl-tRNA(ile) + 31 L-leucyl-tRNA(leu) + 19 L-lysyl-tRNA(lys) + 12 L-methionyl-tRNA(met) + 6 L-phenylalanyl-tRNA(phe) + 12 L-prolyl-tRNA(pro) + 20 L-seryl-tRNA(ser) + 12 L-threonyl-tRNA(thr) + 5 L-tryptophanyl-tRNA(trp) + 4 L-tyrosyl-tRNA(tyr) + 21 L-valyl-tRNA(val) → 855 ADP + 1147 H+ + 855 Pi + STAR + 21 tRNA(ala) + 20 tRNA(arg) + 11 tRNA(asn) + 10 tRNA(asp) + 5 tRNA(cys) + 17 tRNA(gln) + 22 tRNA(glu) + 21 tRNA(gly) + 6 tRNA(his) + 10 tRNA(ile) + 31 tRNA(leu) + 19 tRNA(lys) + 12 tRNA(met) + 6 tRNA(phe) + 12 tRNA(pro) + 20 tRNA(ser) + 12 tRNA(thr) + 5 tRNA(trp) + 4 tRNA(tyr) + 21 tRNA(val)  (cytosol)

17. MAR05170
   579 ATP + 13 glycyl-tRNA(gly) + 580 H2O + 10 L-alanyl-tRNA(ala) + 4 L-arginyl-tRNA(arg) + 3 L-asparaginyl-tRNA(asn) + 9 L-aspartyl-tRNA(asp) + 8 L-cysteinyl-tRNA(cys) + 4 L-glutaminyl-tRNA(gln) + 11 L-glutamyl-tRNA(glu) + 3 L-histidyl-tRNA(his) + 12 L-isoleucyl-tRNA(ile) + 28 L-leucyl-tRNA(leu) + 11 L-lysyl-tRNA(lys) + 4 L-methionyl-tRNA(met) + 5 L-phenylalanyl-tRNA(phe) + 19 L-prolyl-tRNA(pro) + 20 L-seryl-tRNA(ser) + 10 L-threonyl-tRNA(thr) + 3 L-tryptophanyl-tRNA(trp) + 4 L-tyrosyl-tRNA(tyr) + 12 L-valyl-tRNA(val) → 579 ADP + GM2A + 767 H+ + 579 Pi + 10 tRNA(ala) + 4 tRNA(arg) + 3 tRNA(asn) + 9 tRNA(asp) + 8 tRNA(cys) + 4 tRNA(gln) + 11 tRNA(glu) + 13 tRNA(gly) + 3 tRNA(his) + 12 tRNA(ile) + 28 tRNA(leu) + 11 tRNA(lys) + 4 tRNA(met) + 5 tRNA(phe) + 19 tRNA(pro) + 20 tRNA(ser) + 10 tRNA(thr) + 3 tRNA(trp) + 4 tRNA(tyr) + 12 tRNA(val)  (cytosol)

18. MAR05171
   975 ATP + 28 glycyl-tRNA(gly) + 976 H2O + 38 L-alanyl-tRNA(ala) + 23 L-arginyl-tRNA(arg) + 5 L-asparaginyl-tRNA(asn) + 14 L-aspartyl-tRNA(asp) + 6 L-cysteinyl-tRNA(cys) + 7 L-glutaminyl-tRNA(gln) + 15 L-glutamyl-tRNA(glu) + 10 L-histidyl-tRNA(his) + 6 L-isoleucyl-tRNA(ile) + 37 L-leucyl-tRNA(leu) + 14 L-lysyl-tRNA(lys) + 14 L-methionyl-tRNA(met) + 10 L-phenylalanyl-tRNA(phe) + 26 L-prolyl-tRNA(pro) + 25 L-seryl-tRNA(ser) + 10 L-threonyl-tRNA(thr) + 3 L-tryptophanyl-tRNA(trp) + 14 L-tyrosyl-tRNA(tyr) + 20 L-valyl-tRNA(val) → 975 ADP + apocytochrome-C + 1308 H+ + 975 Pi + 38 tRNA(ala) + 23 tRNA(arg) + 5 tRNA(asn) + 14 tRNA(asp) + 6 tRNA(cys) + 7 tRNA(gln) + 15 tRNA(glu) + 28 tRNA(gly) + 10 tRNA(his) + 6 tRNA(ile) + 37 tRNA(leu) + 14 tRNA(lys) + 14 tRNA(met) + 10 tRNA(phe) + 26 tRNA(pro) + 25 tRNA(ser) + 10 tRNA(thr) + 3 tRNA(trp) + 14 tRNA(tyr) + 20 tRNA(val)  (cytosol)

19. MAR05172
   1050 ATP + 18 glycyl-tRNA(gly) + 1051 H2O + 22 L-alanyl-tRNA(ala) + 12 L-arginyl-tRNA(arg) + 12 L-asparaginyl-tRNA(asn) + 26 L-aspartyl-tRNA(asp) + 6 L-cysteinyl-tRNA(cys) + 14 L-glutaminyl-tRNA(gln) + 15 L-glutamyl-tRNA(glu) + 9 L-histidyl-tRNA(his) + 12 L-isoleucyl-tRNA(ile) + 39 L-leucyl-tRNA(leu) + 18 L-lysyl-tRNA(lys) + 8 L-methionyl-tRNA(met) + 20 L-phenylalanyl-tRNA(phe) + 15 L-prolyl-tRNA(pro) + 31 L-seryl-tRNA(ser) + 25 L-threonyl-tRNA(thr) + 7 L-tryptophanyl-tRNA(trp) + 13 L-tyrosyl-tRNA(tyr) + 28 L-valyl-tRNA(val) → 1050 ADP + glycogenin + 1389 H+ + 1050 Pi + 22 tRNA(ala) + 12 tRNA(arg) + 12 tRNA(asn) + 26 tRNA(asp) + 6 tRNA(cys) + 14 tRNA(gln) + 15 tRNA(glu) + 18 tRNA(gly) + 9 tRNA(his) + 12 tRNA(ile) + 39 tRNA(leu) + 18 tRNA(lys) + 8 tRNA(met) + 20 tRNA(phe) + 15 tRNA(pro) + 31 tRNA(ser) + 25 tRNA(thr) + 7 tRNA(trp) + 13 tRNA(tyr) + 28 tRNA(val)  (cytosol)
   Evidence: PMID 10395894, 10721716, 15489334, 8602861, 8661012

20. MAR05173
   1404 ATP + 28 glycyl-tRNA(gly) + 1405 H2O + 31 L-alanyl-tRNA(ala) + 19 L-arginyl-tRNA(arg) + 19 L-asparaginyl-tRNA(asn) + 27 L-aspartyl-tRNA(asp) + 19 L-cysteinyl-tRNA(cys) + 16 L-glutaminyl-tRNA(gln) + 34 L-glutamyl-tRNA(glu) + 13 L-histidyl-tRNA(his) + 29 L-isoleucyl-tRNA(ile) + 47 L-leucyl-tRNA(leu) + 33 L-lysyl-tRNA(lys) + 15 L-methionyl-tRNA(met) + 22 L-phenylalanyl-tRNA(phe) + 20 L-prolyl-tRNA(pro) + 37 L-seryl-tRNA(ser) + 18 L-threonyl-tRNA(thr) + 14 L-tyrosyl-tRNA(tyr) + 27 L-valyl-tRNA(val) → 1404 ADP + 1863 H+ + 1404 Pi + PPARA + 31 tRNA(ala) + 19 tRNA(arg) + 19 tRNA(asn) + 27 tRNA(asp) + 19 tRNA(cys) + 16 tRNA(gln) + 34 tRNA(glu) + 28 tRNA(gly) + 13 tRNA(his) + 29 tRNA(ile) + 47 tRNA(leu) + 33 tRNA(lys) + 15 tRNA(met) + 22 tRNA(phe) + 20 tRNA(pro) + 37 tRNA(ser) + 18 tRNA(thr) + 14 tRNA(tyr) + 27 tRNA(val)  (cytosol)

21. MAR05174
   1425 ATP + 32 glycyl-tRNA(gly) + 1426 H2O + 34 L-alanyl-tRNA(ala) + 22 L-arginyl-tRNA(arg) + 20 L-asparaginyl-tRNA(asn) + 22 L-aspartyl-tRNA(asp) + 10 L-cysteinyl-tRNA(cys) + 13 L-glutaminyl-tRNA(gln) + 31 L-glutamyl-tRNA(glu) + 16 L-histidyl-tRNA(his) + 25 L-isoleucyl-tRNA(ile) + 38 L-leucyl-tRNA(leu) + 35 L-lysyl-tRNA(lys) + 7 L-methionyl-tRNA(met) + 21 L-phenylalanyl-tRNA(phe) + 20 L-prolyl-tRNA(pro) + 43 L-seryl-tRNA(ser) + 25 L-threonyl-tRNA(thr) + 9 L-tryptophanyl-tRNA(trp) + 17 L-tyrosyl-tRNA(tyr) + 35 L-valyl-tRNA(val) → 1425 ADP + 1904 H+ + LPL + 1425 Pi + 34 tRNA(ala) + 22 tRNA(arg) + 20 tRNA(asn) + 22 tRNA(asp) + 10 tRNA(cys) + 13 tRNA(gln) + 31 tRNA(glu) + 32 tRNA(gly) + 16 tRNA(his) + 25 tRNA(ile) + 38 tRNA(leu) + 35 tRNA(lys) + 7 tRNA(met) + 21 tRNA(phe) + 20 tRNA(pro) + 43 tRNA(ser) + 25 tRNA(thr) + 9 tRNA(trp) + 17 tRNA(tyr) + 35 tRNA(val)  (cytosol)

22. PROTEIN_BS
   0.6 alanine + 0.377 arginine + 0.2881 asparagine + 0.359 aspartate + 0.145 cysteine + 0.386 glutamate + 0.322 glutamine + 0.538 glycine + 0.143 histidine + 0.324 isoleucine + 0.564 leucine + 0.57 lysine + 0.138 methionine + 0.219 phenylalanine + 0.313 proline + 0.43 serine + 0.386 threonine + 0.044 tryptophan + 0.182 tyrosine + 0.416 valine → [protein]  (cytosol)

Subsystem: Protein assembly